ZS_bin_9_pep (JianfengLiu1/Biohydrogen_GEMs_iMeta): Transport, extracellular
Organism: an organism or community that the file does not name
32 reactions and 11 genes.
The model file names no subsystems; reactions are grouped by the subsystem or pathway that their identifiers have in BiGG, VMH, KEGG or MetaCyc, so a group may be only a fragment of its pathway.

reaction | equation | compartment | EC | gene rule | PMID
Acetaldehyde reversible transport | Acetaldehyde [extracellular space] ⇌ Acetaldehyde [cytosol] | several | - | none (spontaneous) | -
2 oxoglutarate reversible transport via symport | 2-Oxoglutarate [extracellular space] + H+ [extracellular space] → 2-Oxoglutarate [cytosol] + H+ [cytosol] | several | - | ZS_bin_9_GM000206 | -
L alanine reversible transport via proton symport | L-Alanine [extracellular space] + H+ [extracellular space] → L-Alanine [cytosol] + H+ [cytosol] | several | - | ZS_bin_9_GM000882 | -
Alanine-Sodium symporter | L-Alanine [extracellular space] + Sodium [extracellular space] → L-Alanine [cytosol] + Sodium [cytosol] | several | - | ZS_bin_9_GM001171 | -
L-asparagine transport in via sodium symport | L-Asparagine [extracellular space] + Sodium [extracellular space] → L-Asparagine [cytosol] + Sodium [cytosol] | several | - | ZS_bin_9_GM001171 | -
Benzoate transport (diffusion) | Benzoate [extracellular space] ⇌ Benzoate [cytosol] | several | - | none (spontaneous) | -
CO2 transporter via diffusion | CO2 [extracellular space] ⇌ CO2 [cytosol] | several | - | none (spontaneous) | -
Cytidine transport in via sodium symport | Cytidine [extracellular space] + Sodium [extracellular space] → Cytidine [cytosol] + Sodium [cytosol] | several | - | ZS_bin_9_GM001115 | -
Deoxyadenosine transport in via proton symport | Deoxyadenosine [extracellular space] + H+ [extracellular space] → Deoxyadenosine [cytosol] + H+ [cytosol] | several | - | ZS_bin_9_GM001115 | -
Deoxycytidine transport in via proton symport | Deoxycytidine [extracellular space] + H+ [extracellular space] → Deoxycytidine [cytosol] + H+ [cytosol] | several | - | ZS_bin_9_GM001115 | -
Deoxyuridine transport in via proton symport | Deoxyuridine [extracellular space] + H+ [extracellular space] → Deoxyuridine [cytosol] + H+ [cytosol] | several | - | ZS_bin_9_GM001115 | -
Iron  II  transport | Fe2+ [extracellular space] → Fe2+ [cytosol] | several | - | ZS_bin_9_GM001855 | -
Glycoaldehydye reversible transport | Glycolaldehyde [extracellular space] ⇌ Glycolaldehyde [cytosol] | several | - | - | -
D-glucose transport in via proton symport | D-Glucose [extracellular space] + H+ [extracellular space] → D-Glucose [cytosol] + H+ [cytosol] | several | - | ZS_bin_9_GM000038 or ZS_bin_9_GM001525 | -
Glycine transport via sodium symport | Glycine [extracellular space] + Sodium [extracellular space] → Glycine [cytosol] + Sodium [cytosol] | several | - | ZS_bin_9_GM001171 | -
Guanine transport | Guanine [extracellular space] ⇌ Guanine [cytosol] | several | - | ZS_bin_9_GM000170 | -
H2O transport via diffusion | H2O [extracellular space] ⇌ H2O [cytosol] | several | - | ZS_bin_9_GM001525 (can also be spontaneous) | -
Potassium reversible transport  via proton symport | H+ [extracellular space] + Potassium [extracellular space] → H+ [cytosol] + Potassium [cytosol] | several | - | ZS_bin_9_GM000298 | -
Lactose transport via proton symport | H+ [extracellular space] + Lactose [extracellular space] → H+ [cytosol] + Lactose [cytosol] | several | - | - | -
Sodium transport (uniport) | Sodium [extracellular space] → Sodium [cytosol] | several | - | ZS_bin_9_GM001525 | -
Sodium proton antiporter  HNA is 11 | H+ [extracellular space] + Sodium [cytosol] → H+ [cytosol] + Sodium [extracellular space] | several | - | ZS_bin_9_GM000114 | -
Nicotinamide acid uptake | Nicotinamide [extracellular space] ⇌ Nicotinamide [cytosol] | several | - | - | -
Ammonia reversible transport | Ammonium [extracellular space] ⇌ Ammonium [cytosol] | several | - | ZS_bin_9_GM001729 | -
Octadecenoate  n C181  transport in via uniport | Octadecenoate (n-C18:1) [extracellular space] ⇌ Octadecenoate (n-C18:1) [cytosol] | several | - | - | -
Heme transport | Protoheme [extracellular space] ⇌ Protoheme [cytosol] | several | - | - | -
Thymidine transport in via sodium symport | Sodium [extracellular space] + Thymidine [extracellular space] → Sodium [cytosol] + Thymidine [cytosol] | several | - | ZS_bin_9_GM001115 | -
Thiamine transport in via proton symport | H+ [extracellular space] + Thiamin [extracellular space] → H+ [cytosol] + Thiamin [cytosol] | several | - | - | -
Thymine reversible transport via facilated diffusion | Thymine [extracellular space] ⇌ Thymine [cytosol] | several | - | ZS_bin_9_GM000170 | -
Uracil transport via facilated diffusion | Uracil [extracellular space] ⇌ Uracil [cytosol] | several | - | ZS_bin_9_GM000170 | -
Urea transport via facilitate diffusion | Urea [extracellular space] ⇌ Urea [cytosol] | several | - | ZS_bin_9_GM001525 | -
Uridine transport in via proton symport | H+ [extracellular space] + Uridine [extracellular space] → H+ [cytosol] + Uridine [cytosol] | several | - | ZS_bin_9_GM001115 | -
D xylose reversible transport | D-Xylose [extracellular space] ⇌ D-Xylose [cytosol] | several | - | - | -

Genes: ZS_bin_9_GM000206, ZS_bin_9_GM000882, ZS_bin_9_GM001171, ZS_bin_9_GM001115, ZS_bin_9_GM001855, ZS_bin_9_GM000038, ZS_bin_9_GM001525, ZS_bin_9_GM000170, ZS_bin_9_GM000298, ZS_bin_9_GM000114, ZS_bin_9_GM001729